Pathway: Nitrogen cycle - Pseudonocardia sp. DSM 110487
KEGG pathway psds01310
Organism: Pseudonocardia sp. DSM 110487 (Prokaryotes > Bacteria > Actinomycetota > Pseudonocardia)
Projected from a reference pathway through KEGG orthologs, so not all of it need apply to this organism.
Only part of this genome's gene assignments is listed here.
Class: Pathway map

[Reactions]
- Nitrite => Ammonia. Ammonia + 3 NAD+ + 2 H2O <=> Nitrite + 3 NADH + 3 H+ (R00787, EC 1.7.1.15). Catalysed by nitrite reductase (NADH) large subunit: nirB (K1T35_05890); nitrite reductase (NADH) small subunit: nirD (K1T35_05895).
